One subsystem of 860.19 (emmamglass/PATHGENN), a genome-scale metabolic model of Fusobacterium periodonticum: 16 reactions and 11 genes.
The model file names no subsystems; reactions are grouped by the subsystem or pathway that their identifiers have in BiGG, VMH, KEGG or MetaCyc, so a group may be only a fragment of its pathway.
The model names genes by KEGG entries, such as fpei:C4N17_05170. These are probably homologs, not this organism's own genes.

reaction | equation | compartment | EC | gene rule | PMID
5-Formyltetrahydrofolate Cyclo-Ligase | 5-Formyltetrahydrofolate + ATP => 5-10-Methenyltetrahydrofolate + ADP + Phosphate | cytosol | 6.3.3.2 | fpei:C4N17_05170 | -
N2-Formyl-N1-(5-phospho-D-ribosyl)glycinamide formyltransferase | N-Formyl-GAR + 2 H+ + Tetrahydrofolate <=> GAR + H2O + 5-10-Methenyltetrahydrofolate | cytosol | 2.1.2.2 | fpei:C4N17_03770 | -
5-Formiminotetrahydrofolate ammonia-lyase (cyclizing) | 5-Formiminotetrahydrofolate + 2 H+ <=> NH3 + 5-10-Methenyltetrahydrofolate | cytosol | 4.3.1.4 | acf:AciM339_1462 | -
Methenyltetrahydrofolate Cyclohydrolase | H+ + 10-Formyltetrahydrofolate <=> H2O + 5-10-Methenyltetrahydrofolate | cytosol | 3.5.4.9 | fpei:C4N17_12680 | -
Methylenetetrahydrofolate Dehydrogenase (Nadp+) | NADPH + 5-10-Methenyltetrahydrofolate <=> NADP + 5-10-Methylenetetrahydrofolate | cytosol | 1.5.1.5 | fpei:C4N17_12680 | -
5-Methyltetrahydrofolate:Nad+ Oxidoreductase | 5-10-Methylenetetrahydrofolate + NADH + H+ <=> 5-Methyltetrahydrofolate + NAD | cytosol | 1.5.1.20 | fpei:C4N17_03460 | -
5,10-methylenetetrahydrofolate reductase (FADH)-(NADP) | NADPH + H+ + 5-10-Methylenetetrahydrofolate <=> NADP + 5-Methyltetrahydrofolate | cytosol | 1.5.1.20 | fpei:C4N17_03460 | -
5-Formyltetrahydrofolate:L-glutamate N-formiminotransferase | L-Glutamate + 5-Formyltetrahydrofolate => N-Formyl-L-glutamate + H+ + Tetrahydrofolate | cytosol | 2.1.2.5 | acf:AciM339_1462 or fpei:C4N17_03035 | -
5,6,7,8-Tetrahydrofolate:Nadp+ Oxidoreductase | Folate + 2 NADPH + 2 H+ <=> Tetrahydrofolate + 2 NADP | cytosol | 1.5.1.3 | fpei:C4N17_06750 | -
5,6,7,8-tetrahydrofolate:NADP+ oxidoreductase | NADP + Tetrahydrofolate <=> NADPH + H+ + Dihydrofolate | cytosol | 1.5.1.3 | fpei:C4N17_06750 | -
Dihydrofolate:NAD+ oxidoreductase | Dihydrofolate + NAD <=> NADH + H+ + Folate | cytosol | 1.5.1.3 | fpei:C4N17_06750 | -
5,6,7,8-Tetrahydrofolate:NAD+ oxidoreductase | 2 NAD + Tetrahydrofolate <=> 2 NADH + 2 H+ + Folate | cytosol | 1.5.1.3 | fpei:C4N17_06750 | -
Dihydrofolate:NADP+ oxidoreductase | NADP + Dihydrofolate <=> NADPH + H+ + Folate | cytosol | 1.5.1.3 | fpei:C4N17_06750 | -
5,6,7,8-Tetrahydrofolate:NAD+ oxidoreductase | NADH + H+ + Dihydrofolate <=> NAD + Tetrahydrofolate | cytosol | 1.5.1.3 | fpei:C4N17_06750 | -
10-Formyltetrahydrofolate:L-methionyl-tRNA N-formyltransferase | L-Methionyl-tRNA + 10-Formyltetrahydrofolate <=> N-Formylmethionyl-tRNA + H+ + Tetrahydrofolate | cytosol | 2.1.2.9 | fpei:C4N17_12685 or srb:P148_SR1C001G0826 or tmr:Tmar_0918 | -
Formate--Tetrahydrofolate Ligase | ATP + Formate + Tetrahydrofolate <=> ADP + Phosphate + 10-Formyltetrahydrofolate | cytosol | 6.3.4.3 | fpei:C4N17_01055 | -

Subsystem: One carbon pool by folate